# Valine, leucine and isoleucine biosynthesis - Acidithiobacillus ferrooxidans ATCC 23270
KEGG pathway afr00290
Organism: Acidithiobacillus ferrooxidans ATCC 23270 (Prokaryotes > Bacteria > other Pseudomonadota > Acidithiobacillus)
Genes are placed on KEGG's reference pathway by orthology. The organism may not use every step.
Class: Metabolism > Amino acid metabolism

Valine/isoleucine biosynthesis, pyruvate => valine / 2-oxobutanoate => isoleucine (module M00019, complete in this genome)
1. Pyruvate => (S)-2-Acetolactate. (S)-2-Acetolactate + CO2 <=> 2 Pyruvate (R00226, EC 2.2.1.6). Catalysed by acetolactate synthase I/II/III large subunit: ilvB (AFE_0745); acetolactate synthase I/III small subunit: ilvN (AFE_0746).
2. (S)-2-Acetolactate <=> 3-Hydroxy-3-methyl-2-oxobutanoic acid (R05071, EC 1.1.1.86). Catalysed by ketol-acid reductoisomerase: ilvC (AFE_0747).
3. 3-Hydroxy-3-methyl-2-oxobutanoic acid <=> (R)-2,3-Dihydroxy-3-methylbutanoate. (R)-2,3-Dihydroxy-3-methylbutanoate + NADP+ <=> 3-Hydroxy-3-methyl-2-oxobutanoic acid + NADPH + H+ (R04440, EC 1.1.1.86). Catalysed by ketol-acid reductoisomerase: ilvC.
* Alternative to steps 2-3: (S)-2-Acetolactate => (R)-2,3-Dihydroxy-3-methylbutanoate. (R)-2,3-Dihydroxy-3-methylbutanoate + NADP+ <=> (S)-2-Acetolactate + NADPH + H+ (R04439, EC 1.1.1.86). Catalysed by ketol-acid reductoisomerase: ilvC.
4. (R)-2,3-Dihydroxy-3-methylbutanoate => 3-Methyl-2-oxobutanoic acid. (R)-2,3-Dihydroxy-3-methylbutanoate <=> 3-Methyl-2-oxobutanoic acid + H2O (R04441, EC 4.2.1.9). Catalysed by dihydroxy-acid dehydratase: ilvD-2 (AFE_0662), ilvD-1 (AFE_1673).
5. 3-Methyl-2-oxobutanoic acid => L-Valine. L-Valine + 2-Oxoglutarate <=> 3-Methyl-2-oxobutanoic acid + L-Glutamate (R01214, EC 2.6.1.42). Catalysed by branched-chain amino acid aminotransferase: ilvE (AFE_0547).
6. New starting compound: 2-Oxobutanoate => (S)-2-Aceto-2-hydroxybutanoate. Pyruvate + 2-Oxobutanoate <=> (S)-2-Aceto-2-hydroxybutanoate + CO2 (R08648, EC 2.2.1.6). Catalysed by acetolactate synthase I/II/III large subunit: ilvB; acetolactate synthase I/III small subunit: ilvN.
7. (S)-2-Aceto-2-hydroxybutanoate <=> (R)-3-Hydroxy-3-methyl-2-oxopentanoate (R05069, EC 1.1.1.86). Catalysed by ketol-acid reductoisomerase: ilvC.
8. (R)-3-Hydroxy-3-methyl-2-oxopentanoate <=> (R)-2,3-Dihydroxy-3-methylpentanoate. (R)-2,3-Dihydroxy-3-methylpentanoate + NADP+ <=> (R)-3-Hydroxy-3-methyl-2-oxopentanoate + NADPH + H+ (R05068, EC 1.1.1.86). Catalysed by ketol-acid reductoisomerase: ilvC.
9. (R)-2,3-Dihydroxy-3-methylpentanoate => (S)-3-Methyl-2-oxopentanoic acid. (R)-2,3-Dihydroxy-3-methylpentanoate <=> (S)-3-Methyl-2-oxopentanoic acid + H2O (R05070, EC 4.2.1.9). Catalysed by dihydroxy-acid dehydratase: ilvD-2, ilvD-1.
10. (S)-3-Methyl-2-oxopentanoic acid => L-Isoleucine. L-Isoleucine + 2-Oxoglutarate <=> (S)-3-Methyl-2-oxopentanoic acid + L-Glutamate (R02199, EC 2.6.1.42). Catalysed by branched-chain amino acid aminotransferase: ilvE.

Leucine biosynthesis, 2-oxoisovalerate => 2-oxoisocaproate (module M00432, complete in this genome)
1. 3-Methyl-2-oxobutanoic acid + Acetyl-CoA => alpha-Isopropylmalate. alpha-Isopropylmalate + CoA <=> Acetyl-CoA + 3-Methyl-2-oxobutanoic acid + H2O (R01213, EC 2.3.3.13). Catalysed by 2-isopropylmalate synthase: leuA-2 (AFE_1989), leuA-1 (AFE_2596).
2. alpha-Isopropylmalate <=> (2R,3S)-3-Isopropylmalate. alpha-Isopropylmalate <=> 2-Isopropylmaleate + H2O (R03968, EC 4.2.1.33). Catalysed by 3-isopropylmalate/(R)-2-methylmalate dehydratase large subunit: leuC (AFE_0624); 3-isopropylmalate/(R)-2-methylmalate dehydratase small subunit: leuD (AFE_0626). Then: (2R,3S)-3-Isopropylmalate <=> 2-Isopropylmaleate + H2O (R04001, EC 4.2.1.33). Catalysed by 3-isopropylmalate/(R)-2-methylmalate dehydratase large subunit: leuC; 3-isopropylmalate/(R)-2-methylmalate dehydratase small subunit: leuD.
3. (2R,3S)-3-Isopropylmalate => 4-Methyl-2-oxopentanoate. (2R,3S)-3-Isopropylmalate + NAD+ <=> (2S)-2-Isopropyl-3-oxosuccinate + NADH + H+ (R04426, EC 1.1.1.85). Catalysed by 3-isopropylmalate dehydrogenase: leuB (AFE_2075). Then: 4-Methyl-2-oxopentanoate + CO2 <=> (2S)-2-Isopropyl-3-oxosuccinate (R01652). Non-enzymatic.

Isoleucine biosynthesis, pyruvate => 2-oxobutanoate (module M00535, partly present)
1. Pyruvate => (R)-2-Methylmalate. Reaction R07399. No gene is listed for this step.
2. (R)-2-Methylmalate => 2-Methylmaleate. (R)-2-Methylmalate <=> 2-Methylmaleate + H2O (R03896, EC 4.2.1.35). Catalysed by 3-isopropylmalate/(R)-2-methylmalate dehydratase large subunit: leuC; 3-isopropylmalate/(R)-2-methylmalate dehydratase small subunit: leuD.
3. 2-Methylmaleate => D-erythro-3-Methylmalate. 2-Methylmaleate + H2O <=> D-erythro-3-Methylmalate (R03898, EC 4.2.1.35). Catalysed by 3-isopropylmalate/(R)-2-methylmalate dehydratase large subunit: leuC; 3-isopropylmalate/(R)-2-methylmalate dehydratase small subunit: leuD.
4. D-erythro-3-Methylmalate => 2-Oxobutanoate. 2-Oxobutanoate + CO2 + NADH + H+ <=> D-erythro-3-Methylmalate + NAD+ (R00994, EC 1.1.1.85). Catalysed by 3-isopropylmalate dehydrogenase: leuB.

Further reactions
* L-Threonine => 2-Oxobutanoate. L-Threonine <=> 2-Oxobutanoate + Ammonia (R00996, EC 4.3.1.19). Catalysed by threonine dehydratase: ilvA (AFE_0722).
* L-Leucine <=> 4-Methyl-2-oxopentanoate. L-Leucine + 2-Oxoglutarate <=> 4-Methyl-2-oxopentanoate + L-Glutamate (R01090, EC 2.6.1.42). Catalysed by branched-chain amino acid aminotransferase: ilvE.

Modules complete in this genome
* Valine/isoleucine biosynthesis, pyruvate => valine / 2-oxobutanoate => isoleucine (M00019)
* Isoleucine biosynthesis, threonine => 2-oxobutanoate => isoleucine (M00570)
* Leucine biosynthesis, 2-oxoisovalerate => 2-oxoisocaproate (M00432)
